One subsystem of 76859.52 (emmamglass/PATHGENN), a genome-scale metabolic model of Fusobacterium animalis: 8 reactions and 13 genes.
The model file names no subsystems; reactions are grouped by the subsystem or pathway that their identifiers have in BiGG, VMH, KEGG or MetaCyc, so a group may be only a fragment of its pathway.
Gene identifiers with a prefix, such as cac:CA_C1589, appear to be sequence matches in KEGG and can belong to other species.

reaction | equation | compartment | EC | gene rule | PMID
'malic' enzyme | L-Malate + NAD <-> NADH + CO2 + Pyruvate | cytosol | 1.1.1.38, 1.1.1.39 | cac:CA_C1589 | -
NTP:pyruvate O2-phosphotransferase | NTP + Pyruvate <-> NDP + Phosphoenolpyruvate + H+ | cytosol | 2.7.1.40 | fus:HMPREF0409_02063 | -
D-Lactate Dehydrogenase | NAD + D-Lactate <-> NADH + Pyruvate + H+ | cytosol | 1.1.1.28 | fne:FSDG_01054 or fus:HMPREF0409_02353 | -
Ppdk | ATP + Phosphate + Pyruvate -> PPi + AMP + Phosphoenolpyruvate + 2 H+ | cytosol | 2.7.9.1 | fne:FSDG_00403 | -
Pyruvate Formate Lyase | CoA + Pyruvate <-> Acetyl-CoA + Formate | cytosol | 2.3.1.54 | fus:HMPREF0409_00123 | -
Glyoxalase Ii | (R)-S-Lactoylglutathione + H2O <-> D-Lactate + GSH + H+ | cytosol | 3.1.2.6 | ssif:AL483_04090 or fus:HMPREF0409_00428 or haxi:HAALTHF_35130n | -
(R)-S-Lactoylglutathione methylglyoxal-lyase (isomerizing) | (R)-S-Lactoylglutathione <-> 2-Oxopropanal + GSH | cytosol | 4.4.1.5 | carh:EGY05_01480 or fus:HMPREF0409_00782 or fus:HMPREF0409_01140 | -
Oxaloacetate Carboxy-Lyase (Pyruvate-Forming) | Oxaloacetate + H+ -> CO2 + Pyruvate | cytosol | 1.1.1.38, 1.1.1.40, 4.1.1.112 | fne:FSDG_01365 | -

Subsystem: Pyruvate metabolism